Arginine and proline metabolism in Intrasporangium chromatireducens Q5-1
Subsystem of 584657.9 (emmamglass/ProbioticsAndWomensHealth), a genome-scale metabolic model of Intrasporangium chromatireducens Q5-1. It holds 38 reactions and 85 genes.
The model file names no subsystems; reactions are grouped by the subsystem or pathway that their identifiers have in BiGG, VMH, KEGG or MetaCyc, so a group may be only a fragment of its pathway.
Identifiers like leu:Leucomu_11425 are KEGG genes, often of other species, which seem to stand in for this genome's matching genes.

1. Agmatinase, EC 3.5.3.11
   Agmatine + H2O → Urea + Putrescine  (cytosol)
   Genes: leu:Leucomu_11425 or mcw:A8L33_06615 or tpr:Tpau_1417 or mmc:Mmcs_3024

2. Acetyl-Coa:Putrescine N-Acetyltransferase, EC 2.3.1.57
   Acetyl-CoA + Putrescine → N-Acetylputrescine + CoA + H+  (cytosol)
   Genes: hmu:Hmuk_3105 or hdl:HALDL1_16270 or pnu:Pnuc_1664 or hall:LC1Hm_2442

3. Putrescine:oxygen oxidoreductase (deaminating), EC 1.4.3.10, 1.4.3.22
   H2O + O2 + Putrescine → NH3 + H2O2 + 4-Aminobutanal  (cytosol)
   Genes: huw:FPZ11_15465

4. 4-Aminobutyraldehyde:NAD+ oxidoreductase, EC 1.2.1.3
   4-Aminobutanal + H2O + NADP ⇌ GABA + NADPH + 2 H+  (cytosol)
   Genes: nml:Namu_1348 or rop:ROP_pROB02-01220 or ica:Intca_1221 or mauu:NCTC10437_04807 or ica:Intca_2146 or gob:Gobs_1939 or msa:Mycsm_04699

5. 1-pyrroline dehydrogenase, EC 1.2.1.-, 1.2.1.19, 1.2.1.3
   H2O + NAD + 4-Aminobutanal ⇌ NADH + 2 H+ + GABA  (cytosol)
   Genes: nml:Namu_1348 or rop:ROP_pROB02-01220 or ica:Intca_1221 or mauu:NCTC10437_04807 or ica:Intca_2146 or gob:Gobs_1939 or msa:Mycsm_04699

6. putrescine:pyruvate aminotransferase, EC 2.6.1.-, 2.6.1.113, 2.6.1.29
   Pyruvate + Putrescine ⇌ L-Alanine + 4-Aminobutanal  (cytosol)
   Genes: gcr:GcLGCM259_2820

7. Urea-1-carboxylate amidohydrolase, EC 3.5.1.54
   Allophanate + H2O + 3 H+ → 2 CO2 + 2 NH3  (cytosol)
   Genes: ndp:E2C04_14660 or acb:A1S_1269

8. 4-Guanidinobutanamide amidohydrolase, EC 3.5.1.4
   4-Guanidinobutanamide + H2O → 4-Guanidinobutanoate + NH3  (cytosol)
   Genes: lagg:B0E33_10030 or ars:ADJ73_03865 or rer:RER_57950 or fbt:D770_25305 or vei:Veis_0353 or mvq:MYVA_1393

9. Creatinine iminohydrolase, EC 3.5.4.1, 3.5.4.21
   Creatinine + H2O + H+ ⇌ N-Methylhydantoin + NH3  (cytosol)
   Genes: axy:AXYL_01981 or psim:KR76_23370 or rga:RGR602_PC00649 or sfa:Sfla_2548

10. N-Methylimidazolidine-2,4-dione amidohydrolase (ATP-hydrolysing), EC 3.5.2.14
   N-Methylhydantoin + 2 H2O + ATP → N-Carbamoylsarcosine + ADP + Phosphate + 2 H+  (cytosol)
   Genes: euz:DVS28_a0194 or ica:Intca_1076 or euz:DVS28_a0195 or blut:EW640_00495 or sacg:FDZ84_32855 or paut:Pdca_57760 or pue:FV140_09135 or sna:Snas_5219 or noa:BKM31_08535 or kal:KALB_8486

11. L-erythro-4-Hydroxyglutamate:NAD+ oxidoreductase, EC 1.5.1.12, 1.5.99.8
   4-Hydroxy-L-glutamate + NADH + 2 H+ ⇌ L-4-Hydroxyglutamatesemialdehyde + H2O + NAD  (cytosol)
   Genes: ica:Intca_2486 or ica:Intca_1156 or stri:C7M71_000875 or pei:H9L10_02920 or gog:C1280_00950

12. ARGININE-DEIMINASE-RXN, EC 3.5.3.6
   H2O + L-Arginine → Citrulline + NH3  (cytosol)
   Genes: samb:SAM23877_6916 or sale:EPH95_01905 or sco:SCO0613

13. Creatinine amidohydrolase, EC 3.5.2.10
   Creatinine + H2O ⇌ Creatine  (cytosol)
   Genes: satk:SA2016_1120

14. 2-N-acetyl-L-ornithine:2-oxoglutarate 5-aminotransferase, EC 2.6.1.11
   2-Oxoglutarate + N-Acetylornithine ⇌ L-Glutamate + 2-Acetamido-5-oxopentanoate  (cytosol)
   Genes: ica:Intca_1557

15. 2-N-acetyl-L-ornithine:L-glutamate N-acetyltransferase, EC 2.3.1.35
   N-Acetylornithine + L-Glutamate ⇌ Ornithine + N-Acetyl-L-glutamate  (cytosol)
   Genes: ica:Intca_1555

16. Ornithine Decarboxylase, EC 4.1.1.17
   Ornithine + H+ → CO2 + Putrescine  (cytosol)
   Genes: nsh:GXM_10276

17. Carbamoyl-phosphate:L-ornithine carbamoyltransferase, EC 2.1.3.3
   Ornithine + Carbamoylphosphate → Phosphate + H+ + Citrulline  (cytosol)
   Genes: ica:Intca_0421 or stq:Spith_0607

18. L-Ornithine Ammonia-Lyase (Cyclizing; L-Proline-Forming), EC 4.3.1.12
   Ornithine → L-Proline + NH3  (cytosol)
   Genes: plap:EAO79_04080 or rpus:CFBP5875_23615 or arh:AHiyo8_39970

19. Proline Racemase, EC 5.1.1.4
   L-Proline → D-Proline  (cytosol)
   Genes: hdi:HDIA_0807 or ica:Intca_3180 or ica:Intca_3174

20. 1-pyrroline-5-carboxylate reductase, EC 1.5.1.2
   NADP + L-Proline ⇌ NADPH + 2 H+ + 1-Pyrroline-5-carboxylate  (cytosol)
   Genes: ica:Intca_0642 or acij:JS278_00711

21. 1-pyrroline-5-carboxylate reductase, EC 1.5.1.2
   NAD + L-Proline ⇌ NADH + 2 H+ + 1-Pyrroline-5-carboxylate  (cytosol)
   Genes: ica:Intca_0642 or acij:JS278_00711

22. L-proline:NAD+ 2-oxidoreductase, EC 1.5.1.1
   NAD + L-Proline ⇌ 1-Pyrroline-2-carboxylate + NADH + H+  (cytosol)
   Genes: are:AL755_00500

23. L-proline:NADP+ 2-oxidoreductase, EC 1.5.1.1, 1.5.1.21
   NADP + L-Proline ⇌ NADPH + H+ + 1-Pyrroline-2-carboxylate  (cytosol)
   Genes: are:AL755_00500

24. L-Ornithine:2-oxo-acid aminotransferase, EC 2.6.1.13
   2-Oxoglutarate + Ornithine ⇌ L-Glutamate + L-Glutamate5-semialdehyde  (cytosol)
   Genes: ica:Intca_3535

25. Amino-Acid N-Acetyltransferase, EC 2.3.1.1
   Acetyl-CoA + L-Glutamate → CoA + H+ + N-Acetyl-L-glutamate  (cytosol)
   Genes: ica:Intca_1555 or rin:ACS15_3437 or ccup:BKK81_03775 or acp:A2cp1_1084 or cga:Celgi_2410 or ica:Intca_2609 or cfl:Cfla_1114 or put:PT7_3588 or ica:Intca_0634 or amq:AMETH_0933 or ade:Adeh_1022 or sast:CD934_11240 or pos:DT070_16340

26. ACETYLGLUTKIN-RXN, EC 2.7.2.8
   N-Acetyl-L-glutamate + ATP ⇌ n-acetylglutamyl-phosphate + ADP  (cytosol)
   Genes: ica:Intca_1556

27. N-Acetyl-G-Glutamyl-Phosphate Reductase, Irreversible, Mitochondrial, EC 1.2.1.38
   NADPH + H+ + n-acetylglutamyl-phosphate ⇌ 2-Acetamido-5-oxopentanoate + NADP + Phosphate  (cytosol)
   Genes: ica:Intca_1554

28. L-Glutamate 5-semialdehyde:NAD+ oxidoreductase, EC 1.2.1.88, 1.5.1.12
   L-Glutamate5-semialdehyde + H2O + NAD ⇌ NADH + L-Glutamate + 2 H+  (cytosol)
   Genes: ica:Intca_2486 or ica:Intca_1156 or stri:C7M71_000875 or pei:H9L10_02920 or gog:C1280_00950

29. ATP-L-glutamate 5-phosphotransferase, EC 2.7.2.11
   ATP + L-Glutamate ⇌ L-Glutamyl 5-phosphate + ADP  (cytosol)
   Genes: ica:Intca_1397

30. Glutamate-5-Semialdehyde Dehydrogenase, Glyoxysome, EC 1.2.1.41
   NADPH + H+ + L-Glutamyl 5-phosphate → NADP + Phosphate + L-Glutamate5-semialdehyde  (cytosol)
   Genes: ica:Intca_1405

31. L-erythro-4-Hydroxyglutamate:2-oxoglutarate aminotransferase, EC 2.6.1.1, 2.6.1.23
   (2S,4R)-2-amino-4-hydroxypentanedioate + 2-Oxoglutarate ⇌ (2R)-2-hydroxy-4-oxopentanedioate + L-Glutamate  (cytosol)
   Genes: krs:EQG70_05665 or pmut:DPM13_18890

32. N4-Acetylaminobutanal:NAD+ oxidoreductase, EC 1.2.1.3
   N4-Acetylaminobutanal + H2O + NAD ⇌ 4-Acetamidobutanoate + NADH + 2 H+  (cytosol)
   Genes: nml:Namu_1348 or rop:ROP_pROB02-01220 or ica:Intca_1221 or mauu:NCTC10437_04807 or ica:Intca_2146 or gob:Gobs_1939 or msa:Mycsm_04699

33. HPROa, EC 1.5.1.2
   trans-4-Hydroxy-L-proline + NAD ⇌ 3-Hydroxy-L-1-pyrroline-5-carboxylate + NADH + 2 H+  (cytosol)
   Genes: ica:Intca_0642 or acij:JS278_00711

34. L-hydroxyproline dehydrogenase (NADP), EC 1.5.1.2
   NADP + trans-4-Hydroxy-L-proline ⇌ NADPH + 2 H+ + 3-Hydroxy-L-1-pyrroline-5-carboxylate  (cytosol)
   Genes: ica:Intca_0642 or acij:JS278_00711

35. 2-oxo-5-Guanidinopentanoate carboxy-lyase, EC 4.1.1.-, 4.1.1.75
   2-Oxo-5-guanidinopentanoate + H+ → 4-Guanidinobutanal + CO2  (cytosol)
   Genes: mdx:BTO20_17675

36. 1-Pyrroline-4-hydroxy-2-carboxylate aminohydrolase (decyclizing), EC 3.5.4.22
   NH3 + 2,5-Dioxopentanoate → 1-Pyrroline-4-hydroxy-2-carboxylate + H2O + H+  (cytosol)
   Genes: ica:Intca_3181

37. N-Carbamoylputrescine amidohydrolase, EC 3.5.1.53
   N-Carbamoylputrescine + H2O + 2 H+ → CO2 + NH3 + Putrescine  (cytosol)
   Genes: red:roselon_01434

38. rxn05124, EC 1.4.3.-, 1.4.3.M3
   gamma-L-Glutamylputrescine + H2O + O2 → gamma-glutamyl-gamma-butyraldehyde + NH3 + H2O2  (cytosol)
   Genes: btt:HD73_0482

Genes: hdi:HDIA_0807, ica:Intca_3180, ica:Intca_3174, ica:Intca_1556, euz:DVS28_a0194, ica:Intca_1076, euz:DVS28_a0195, blut:EW640_00495, sacg:FDZ84_32855, paut:Pdca_57760, pue:FV140_09135, sna:Snas_5219, noa:BKM31_08535, kal:KALB_8486, ica:Intca_1555, rin:ACS15_3437, ccup:BKK81_03775, acp:A2cp1_1084, cga:Celgi_2410, ica:Intca_2609, cfl:Cfla_1114, put:PT7_3588, ica:Intca_0634, amq:AMETH_0933, ade:Adeh_1022, sast:CD934_11240, pos:DT070_16340, ica:Intca_1554, leu:Leucomu_11425, mcw:A8L33_06615, tpr:Tpau_1417, mmc:Mmcs_3024, hmu:Hmuk_3105, hdl:HALDL1_16270, pnu:Pnuc_1664, hall:LC1Hm_2442, ndp:E2C04_14660, acb:A1S_1269, lagg:B0E33_10030, ars:ADJ73_03865, rer:RER_57950, fbt:D770_25305, vei:Veis_0353, mvq:MYVA_1393, nsh:GXM_10276, axy:AXYL_01981, psim:KR76_23370, rga:RGR602_PC00649, sfa:Sfla_2548, ica:Intca_2486, ica:Intca_1156, stri:C7M71_000875, pei:H9L10_02920, gog:C1280_00950, samb:SAM23877_6916, sale:EPH95_01905, sco:SCO0613, satk:SA2016_1120, ica:Intca_1557, ica:Intca_1397, nml:Namu_1348, rop:ROP_pROB02-01220, ica:Intca_1221, mauu:NCTC10437_04807, ica:Intca_2146, gob:Gobs_1939, msa:Mycsm_04699, krs:EQG70_05665, pmut:DPM13_18890, ica:Intca_0421, stq:Spith_0607, ica:Intca_0642, acij:JS278_00711, plap:EAO79_04080, rpus:CFBP5875_23615, arh:AHiyo8_39970, mdx:BTO20_17675, ica:Intca_3181, red:roselon_01434, huw:FPZ11_15465, ica:Intca_3535, btt:HD73_0482, are:AL755_00500, ica:Intca_1405, gcr:GcLGCM259_2820